Threonine and Lysine Metabolism in Leuconostoc lactis WiKim40
Subsystem of EMBL GEMs Leuconostoc lactis WiKim40, a genome-scale metabolic model of Leuconostoc lactis WiKim40. It holds 13 reactions and 9 genes.
The model file names no subsystems; reactions are grouped by the subsystem or pathway that their identifiers have in BiGG, VMH, KEGG or MetaCyc, so a group may be only a fragment of its pathway.

1. Aspartate kinase (ASPK), EC 2.7.2.4
   L-Aspartate + ATP ⇌ 4-Phospho-L-aspartate + ADP  (cytosol)
   Genes: FGL83_RS08695

2. Aspartate-semialdehyde dehydrogenase (ASAD), EC 1.2.1.11
   L-Aspartate 4-semialdehyde + NADP+ + Phosphate ⇌ 4-Phospho-L-aspartate + H+ + NADPH  (cytosol)
   Genes: WP_068851098.1

3. L-allo-threonine dehydrogenase (ATHRDHr), EC 1.1.1.381
   L-Allo-threonine + NADP+ ⇌ L-2-Amino-3-oxobutanoate + H+ + NADPH  (cytosol)

4. Homoserine dehydrogenase (NADPH) (HSDy), EC 1.1.1.3
   L-Homoserine + NADP+ ⇌ L-Aspartate 4-semialdehyde + H+ + NADPH  (cytosol)
   Genes: WP_029509325.1

5. Dihydrodipicolinate synthase (DHDPS)
   L-Aspartate 4-semialdehyde + Pyruvate → 2,3-Dihydrodipicolinate + H+ + 2 H2O  (cytosol)
   Genes: WP_068852255.1

6. Dihydrodipicolinate reductase (NADPH) (DHDPRy), EC 1.3.1.26
   2,3-Dihydrodipicolinate + H+ + NADPH → NADP+ + 2,3,4,5-Tetrahydrodipicolinate  (cytosol)
   Genes: WP_068852259.1

7. Tetrahydrodipicolinate succinylase (THDPS), EC 2.3.1.117
   H2O + Succinyl-CoA + 2,3,4,5-Tetrahydrodipicolinate → CoA + N-Succinyl-2-L-amino-6-oxoheptanedioate  (cytosol)

8. Succinyldiaminopimelate transaminase (SDPTA), EC 2.6.1.17
   2-Oxoglutarate + N-Succinyl-LL-2,6-diaminoheptanedioate ⇌ L-Glutamate + N-Succinyl-2-L-amino-6-oxoheptanedioate  (cytosol)

9. Homoserine kinase (HSK), EC 2.7.1.39
   ATP + L-Homoserine → ADP + H+ + O-Phospho-L-homoserine  (cytosol)
   Genes: WP_068849919.1

10. Threonine synthase (THRS), EC 4.2.3.1
   H2O + O-Phospho-L-homoserine → Phosphate + L-Threonine  (cytosol)
   Genes: WP_068849916.1

11. Succinyl-diaminopimelate desuccinylase (SDPDS), EC 3.5.1.18
   H2O + N-Succinyl-LL-2,6-diaminoheptanedioate → LL-2,6-Diaminoheptanedioate + Succinate  (cytosol)
   Genes: WP_068850371.1

12. Diaminopimelate epimerase (DAPE), EC 5.1.1.7
   LL-2,6-Diaminoheptanedioate ⇌ Meso-2,6-Diaminoheptanedioate  (cytosol)

13. Diaminopimelate decarboxylase (DAPDC), EC 4.1.1.20
   Meso-2,6-Diaminoheptanedioate + H+ → CO2 + L-Lysine  (cytosol)
   Genes: WP_068852252.1

Genes: WP_068851098.1, FGL83_RS08695, WP_068852252.1, WP_068852259.1, WP_068852255.1, WP_029509325.1, WP_068849919.1, WP_068850371.1, WP_068849916.1